One subsystem of Gut microbiome atlas model msp_1820, a genome-scale metabolic model of Clostridium sp. CL-2 (metagenomic species pangenome msp_1820): 4 reactions.
The model file names no subsystems; reactions are grouped by the subsystem or pathway that their identifiers have in BiGG, VMH, KEGG or MetaCyc, so a group may be only a fragment of its pathway.

reaction | equation | compartment | EC | gene rule | PMID
3'-Phospho-5'-adenylyl sulfate 3'(2')-phosphohydrolase | H2O + 3-phosphoadenylylsulfate => Phosphate + H+ + APS | cytosol | 3.1.3.7 | - | -
Sulfur:oxygen oxidoreductase | H2O + O2 + S => H+ + Sulfite | cytosol | 1.13.11.18 | - | -
Sulfite:oxygen oxidoreductase | H2O + O2 + Sulfite => H2O2 + Sulfate + H+ | cytosol | 1.8.3.1 | - | -
hydrogen-sulfide:NADP+ oxidoreductase | 3 NADPH + 4 H+ + Sulfite => 3 H2O + 3 NADP + H2S | cytosol | 1.8.1.2, 1.8.2.2 | - | -

Subsystem: Sulfur metabolism